Glycine, serine, alanine, and threonine metabolism in Staphylococcus intermedius ATCC 27335
Subsystem of AGORA 1.03 Staphylococcus intermedius ATCC 27335, a genome-scale metabolic model of Staphylococcus intermedius ATCC 27335. It holds 11 reactions and 12 genes.

- L-aspartate(1-) + ATP -> 4-Phospho-L-aspartate + ADP in the cytosol. aspartate kinase, irreversible, encoded by g.31991.CDS.790.
- L-Aspartate 4-semialdehyde + NADP+ + phosphate <-> 4-Phospho-L-aspartate + H+ + NADPH in the cytosol. aspartate-semialdehyde dehydrogenase (EC 1.2.1.11), encoded by g.31991.CDS.1041 or g.31991.CDS.1041.
- Choline + NAD+ -> betaine aldehyde + H+ + NADH in the cytosol. choline dehydrogenase (EC 1.1.1, 1.1.1.1), encoded by g.31991.CDS.735 or g.31991.CDS.19 or g.31991.CDS.981 or g.31991.CDS.1395.
- S-Aminomethyldihydrolipoylprotein + 5,6,7,8-Tetrahydrofolate -> Dihydrolipolprotein + 5,10-Methylenetetrahydrofolate + Ammonium in the cytosol. glycine cleavage complex (EC 2.1.2.10), encoded by g.31991.CDS.737.
- L-serine + 5,6,7,8-Tetrahydrofolate <-> Glycine + H2O + 5,10-Methylenetetrahydrofolate in the cytosol. Glycine Hydroxymethyltransferase, Reversible (EC 2.1.2.1), encoded by g.31991.CDS.1354.
- L-homoserine + NAD+ <-> L-Aspartate 4-semialdehyde + H+ + NADH in the cytosol. homoserine dehydrogenase (NADH), encoded by g.31991.CDS.1232 or g.31991.CDS.1232.
- L-homoserine + NADP+ <-> L-Aspartate 4-semialdehyde + H+ + NADPH in the cytosol. homoserine dehydrogenase (NADPH) (EC 1.1.1.3), encoded by g.31991.CDS.1232 or g.31991.CDS.1232.
- ATP + L-homoserine -> ADP + H+ + O-phosphonato-L-homoserine(2-) in the cytosol. homoserine kinase (EC 2.7.1.39), encoded by g.31991.CDS.1633.
- H2O + O-phosphonato-L-homoserine(2-) -> phosphate + L-threonine in the cytosol. Threonine Synthase (EC 4.2.3.1), encoded by g.31991.CDS.670.
- L-threonine -> 2-Oxobutanoate + Ammonium in the cytosol. L-Threonine Deaminase (EC 4.3.1.19), no gene assigned.
- H2O + O-Phospho-L-serine -> phosphate + L-serine in the cytosol. Phosphoserine Phosphatase (L-Serine) (EC 3.1.3.3), encoded by g.31991.CDS.1123.

Genes: g.31991.CDS.1041, g.31991.CDS.790, g.31991.CDS.735, g.31991.CDS.19, g.31991.CDS.981, g.31991.CDS.1395, g.31991.CDS.737, g.31991.CDS.1354, g.31991.CDS.1232, g.31991.CDS.1633, g.31991.CDS.1123, g.31991.CDS.670